One subsystem of Model Exported from COBRA Toolbox (emilpaulitz/PCM), a genome-scale metabolic model of an organism or community that the file does not name: 5 reactions and 1 gene.

1. phosphatic acid phosphatase, EC 3.1.3.4
   H2O, water [chloroplast] + [GP1001] PA(16:0/16:0) [chloroplastMembrane] + 0.0206662 prot_G01434 [chloroplast] -> Orthophosphate [chloroplast] + [GL0201] DG(16:0/16:0) [chloroplastMembrane]
   Genes: ATKyr_1_5G65080
   KEGG R02239; MetaNetX MNXR147572

2. phosphatic acid phosphatase, EC 3.1.3.4
   H2O, water [chloroplast] + [GP1001] PA(18:1(9Z)/16:0), prokaryotic [chloroplastMembrane] + 0.0206662 prot_G01434 [chloroplast] -> Orthophosphate [chloroplast] + [GL0201] DG(18:1(9Z)/16:0), prokaryotic [chloroplastMembrane]
   Genes: ATKyr_1_5G65080
   KEGG R02239; MetaNetX MNXR147572

3. phosphatic acid phosphatase, EC 3.1.3.4
   H2O, water [chloroplast] + [GP1001] PA(16:0/18:2(9Z,12Z)), eukaryotic [chloroplastMembrane] + 0.0206662 prot_G01434 [chloroplast] -> Orthophosphate [chloroplast] + [GL0201] DG(16:0/18:2(9Z,12Z)), eukaryotic [chloroplastMembrane]
   Genes: ATKyr_1_5G65080
   KEGG R02239; MetaNetX MNXR147572

4. phosphatic acid phosphatase, EC 3.1.3.4
   H2O, water [chloroplast] + [GP1001] PA(18:2(9Z,12Z)/18:2(9Z,12Z)) [chloroplastMembrane] + 0.0206662 prot_G01434 [chloroplast] -> Orthophosphate [chloroplast] + [GL0201] DG(18:2(9Z,12Z)/18:2(9Z,12Z)) [chloroplastMembrane]
   Genes: ATKyr_1_5G65080
   KEGG R02239; MetaNetX MNXR147572

5. phosphatic acid phosphatase, EC 3.1.3.4
   H2O, water [chloroplast] + [GP1001] PA(18:1(9Z)_18:2(9Z,12Z)) [chloroplastMembrane] + 0.0206662 prot_G01434 [chloroplast] -> Orthophosphate [chloroplast] + [GL0201] DG(18:1(9Z)_18:2(9Z,12Z)) [chloroplastMembrane]
   Genes: ATKyr_1_5G65080
   KEGG R02239; MetaNetX MNXR147572

Subsystem: diacylglycerol synthesis, chloroplast